A KEGG organism pathway
Organism: Variovorax sp. 38R (Prokaryotes > Bacteria > Betaproteobacteria > Variovorax)
The steps and any description are KEGG's general ones. This genome's genes are matched to them by orthology.
Only part of this genome's gene assignments is listed here.

## Reactions
cis-4-Hydroxy-D-proline => 1-Pyrroline-4-hydroxy-2-carboxylate. cis-4-Hydroxy-D-proline + Acceptor <=> 1-Pyrroline-4-hydroxy-2-carboxylate + Reduced acceptor (R11428, EC 1.5.99.-). Catalysed by D-hydroxyproline dehydrogenase subunit beta: IG196_30360.
L-Alanine <=> D-Alanine (R00401, EC 5.1.1.1). Catalysed by alanine racemase: alr (IG196_00210).
L-Glutamate <=> D-Glutamate (R00260, EC 5.1.1.3). Catalysed by glutamate racemase: murI (IG196_13230).
LL-2,6-Diaminoheptanedioate <=> meso-2,6-Diaminoheptanedioate (R02735, EC 5.1.1.7). Catalysed by diaminopimelate epimerase: dapF (IG196_02895).
meso-2,6-Diaminoheptanedioate => L-Lysine. meso-2,6-Diaminoheptanedioate <=> L-Lysine + CO2 (R00451, EC 4.1.1.20). Catalysed by diaminopimelate decarboxylase: lysA (IG196_04100).

This pathway is D-Amino acid metabolism - Variovorax sp. 38R.
KEGG pathway vav00470
Class: Metabolism > Metabolism of other amino acids
